A KEGG organism pathway
Organism: Bordetella sp. J329 (Prokaryotes > Bacteria > Betaproteobacteria > Bordetella)
Projected from a reference pathway through KEGG orthologs, so not all of it need apply to this organism.

Reactions:
- L-Asparaginyl-tRNA(Asn) => L-Aspartyl-tRNA(Asn). L-Asparaginyl-tRNA(Asn) + L-Glutamate + Orthophosphate + ADP <=> L-Aspartyl-tRNA(Asn) + L-Glutamine + ATP + H2O (R04212, EC 6.3.5.6). Catalysed by aspartyl-tRNA(Asn)/glutamyl-tRNA(Gln) amidotransferase subunit B: gatB (CBF45_15035).
- Glutaminyl-tRNA => L-Glutamyl-tRNA(Gln). Glutaminyl-tRNA + L-Glutamate + Orthophosphate + ADP <=> L-Glutamyl-tRNA(Gln) + L-Glutamine + ATP + H2O (R03905, EC 6.3.5.7). Catalysed by aspartyl-tRNA(Asn)/glutamyl-tRNA(Gln) amidotransferase subunit B: gatB.
- L-Glutamate => L-Glutamyl-tRNA(Glu). tRNA(Glu) + L-Glutamate + ATP <=> L-Glutamyl-tRNA(Glu) + Diphosphate + AMP (R05578, EC 6.1.1.17). Catalysed by glutamyl-tRNA synthetase: CBF45_00770.

Other genes on the map:
- CBF45_01950: tRNA-Ala [K14218]
- CBF45_02920: tRNA-Ala [K14218]
- CBF45_04865: tRNA-Ala [K14218]
- CBF45_06155: tRNA-Ala [K14218]
- CBF45_15175: tRNA-Ala [K14218]
- CBF45_01535: tRNA-Arg [K14219]
- CBF45_11540: tRNA-Arg [K14219]
- CBF45_11725: tRNA-Arg [K14219]
- CBF45_11735: tRNA-Arg [K14219]
- CBF45_12925: tRNA-Arg [K14219]
- CBF45_04890: tRNA-Asn [K14220]
- CBF45_04895: tRNA-Asn [K14220]
- CBF45_15165: tRNA-Asp [K14221]
- CBF45_10130: tRNA-Cys [K14222]
- CBF45_14810: tRNA-Cys [K14222]
- CBF45_02745: tRNA-Gln [K14223]
- CBF45_15170: tRNA-Glu [K14224]
- CBF45_03660: tRNA-Gly [K14225]
- CBF45_04175: tRNA-Gly [K14225]
- CBF45_04350: tRNA-Gly [K14225]
- CBF45_14885: tRNA-Gly [K14225]
- CBF45_17295: tRNA-Gly [K14225]
- CBF45_13120: tRNA-His [K14226]
- CBF45_01945: tRNA-Ile [K14227]
- CBF45_02915: tRNA-Ile [K14227]
- CBF45_04860: tRNA-Ile [K14227]
- CBF45_01730: tRNA-Leu [K14228]
- CBF45_07285: tRNA-Leu [K14228]
- CBF45_07865: tRNA-Leu [K14228]
- CBF45_09145: tRNA-Leu [K14228]
- CBF45_11665: tRNA-Leu [K14228]
- CBF45_06535: tRNA-Lys [K14229]
- CBF45_14315: tRNA-Lys [K14229]
- CBF45_05325: tRNA-Met [K14230]
- CBF45_05760: tRNA-Met [K14230]
- CBF45_06220: tRNA-Met [K14230]
- CBF45_12605: tRNA-Met [K14230]
- CBF45_00390: tRNA-Phe [K14231]
- CBF45_01785: tRNA-Pro [K14232]
- CBF45_05355: tRNA-Pro [K14232]
- CBF45_06770: tRNA-Pro [K14232]
- CBF45_00860: tRNA-Ser [K14233]
- CBF45_06620: tRNA-Ser [K14233]
- CBF45_10010: tRNA-Ser [K14233]
- CBF45_11740: tRNA-Ser [K14233]
- CBF45_04700: tRNA-Thr [K14234]
- CBF45_16810: tRNA-Thr [K14234]
- CBF45_17290: tRNA-Thr [K14234]
- CBF45_17280: tRNA-Trp [K14235]
- CBF45_17300: tRNA-Tyr [K14236]
- CBF45_06645: tRNA-Val [K14237]
- CBF45_09120: tRNA-Val [K14237]
- CBF45_15425: tRNA-Val [K14237]
- CBF45_15030: aspartyl/glutamyl-tRNA amidotransferase subunit
- CBF45_15025: aspartyl/glutamyl-tRNA(Asn/Gln) amidotransferase subunit

Name of this pathway: Aminoacyl-tRNA biosynthesis - Bordetella sp. J329
KEGG pathway boj00970
Class: Genetic Information Processing > Translation
